One subsystem of AGORA2 Pseudomonas aeruginosa MSH 10, a genome-scale metabolic model of Pseudomonas aeruginosa MSH 10, version 2.01: 29 reactions and 66 genes.
Reactions are grouped by the subsystem they have in other AGORA2 strains.

1. alcohol dehydrogenase (ethanol), EC 1.1.1.1, 1.1.1.71
   Ethanol + NAD+ <=> Acetaldehyde + H+ + NADH  (cytoplasm)
   Genes: WP_003113628.1 or L346_RS29600 or WP_031633075.1 or WP_003113749.1 or L346_RS30835 or L346_RS23270 or L346_RS18745 or WP_003145457.1 or WP_003120138.1 or L346_RS18145 or L346_RS17355 or L346_RS18745 or L346_RS17355 or WP_003120138.1 or L346_RS18145 or WP_003145457.1 or WP_031633075.1 or WP_003113628.1 or L346_RS29600 or L346_RS23270 or WP_003113749.1 or L346_RS30835

2. Aldehyde Dehydrogenase (Acetaldehyde, NAD), EC 1.2.1.3, 1.2.1.5
   Acetaldehyde + H2O + NAD+ => Acetate + 2 H+ + NADH  (cytoplasm)
   Genes: WP_016263459.1 or L346_RS27075 or L346_RS30200 or WP_003118247.1 or WP_003112672.1 or WP_009877171.1 or WP_016263667.1 or WP_003160203.1 or L346_RS18775 or WP_016263800.1 or L346_RS27825 or WP_016263072.1 or WP_003098285.1 or WP_016263495.1 or L346_RS08085 or WP_016263977.1 or WP_003115507.1 or L346_RS07250

3. Acetyl Coenzyme A Synthetase, EC 6.2.1.1
   Acetate + ATP + CoA => Acetyl-CoA + AMP + Diphosphate  (cytoplasm)
   Genes: L346_RS24565 or L346_RS33185 or WP_003095161.1 or WP_003110260.1

4. pyruvate dehydrogenase (dihydrolipoamide) reversible, EC 2.3.1.12
   S-Acetyldihydrolipoamide + CoA <=> Acetyl-CoA + dihydrolipoamide  (cytoplasm)
   Genes: L346_RS31715 or L346_RS07435

5. pyruvate dehydrogenase (dihydrolipoamide dehydrogenase), EC 1.8.1.4
   dihydrolipoamide + NAD+ => H+ + lipoamide + NADH  (cytoplasm)
   Genes: L346_RS17480 or L346_RS32660 or L346_RS21125

6. aldehyde dehydrogenase D glyceraldehyde NAD
   D-Glyceraldehyde + H2O + NAD+ => D-glycerate + 2 H+ + NADH  (cytoplasm)
   Genes: WP_003098285.1 or L346_RS27825 or WP_016263072.1 or WP_003118247.1 or L346_RS30200 or WP_009877171.1 or WP_003112672.1 or WP_016263667.1 or L346_RS18775 or WP_003160203.1 or WP_016263800.1 or WP_016263459.1 or L346_RS27075 or WP_003115507.1 or L346_RS07250 or L346_RS08085 or WP_016263495.1 or WP_016263977.1

7. Enolase, EC 4.2.1.11
   D-Glycerate 2-phosphate <=> H2O + Phosphoenolpyruvate  (cytoplasm)
   Genes: 1331059.3.676_3.peg

8. Pyruvate Kinase, EC 2.7.1.40
   ADP + H+ + Phosphoenolpyruvate => ATP + Pyruvate  (cytoplasm)
   Genes: 1331059.3.3064_36.peg or 1331059.3.5991_36.peg

9. L-Lactate Dehydrogenase, EC 1.1.1.27
   L-lactate + NAD+ <=> H+ + NADH + Pyruvate  (cytoplasm)
   Genes: L346_RS16820 or L346_RS32990 or L346_RS16820 or L346_RS32990

10. phosphoenolpyruvate synthase, EC 2.7.9.2
   ATP + H2O + Pyruvate => AMP + 2 H+ + Phosphoenolpyruvate + phosphate  (cytoplasm)
   Genes: WP_003098065.1 or L346_RS20200 or WP_003087815.1

11. fructose-1-phosphate kinase, EC 2.7.1.56
   ATP + D-Fructose 1-phosphate => ADP + D-Fructose 1,6-bisphosphate + H+  (cytoplasm)
   Genes: unknown gene and (WP_003161906.1 or L346_RS10380)

12. Fructose-Bisphosphate Aldolase, EC 4.1.2.13
   D-Fructose 1,6-bisphosphate <=> Dihydroxyacetone phosphate + Glyceraldehyde 3-phosphate  (cytoplasm)
   Genes: 1331059.3.4002_5.peg

13. Triose-Phosphate Isomerase, EC 5.3.1.1
   Dihydroxyacetone phosphate <=> Glyceraldehyde 3-phosphate  (cytoplasm)
   Genes: 1331059.3.5453_45.peg

14. Glyceraldehyde-3-Phosphate Dehydrogenase, EC 1.2.1.12, 1.2.1.59
   Glyceraldehyde 3-phosphate + NAD+ + phosphate <=> 3-Phospho-D-glyceroyl phosphate + H+ + NADH  (cytoplasm)
   Genes: 1331059.3.1126_11.peg or 1331059.3.2132_13.peg

15. Acylphosphatase, EC 3.6.1.7
   3-Phospho-D-glyceroyl phosphate + H2O => 3-Phospho-D-glycerate + H+ + phosphate  (cytoplasm)
   Genes: L346_RS24200

16. Phosphoglycerate Kinase, EC 2.7.2.3
   3-Phospho-D-glycerate + ATP <=> 3-Phospho-D-glyceroyl phosphate + ADP  (cytoplasm)
   Genes: 1331059.3.4005_30.peg

17. Diphosphoglyceromutase, EC 5.4.2.4
   3-Phospho-D-glyceroyl phosphate <=> 2,3-bisphosphonato-D-glycerate(5-) + H+  (cytoplasm)
   Genes: L346_RS0106135 or L346_RS30150

18. D-Glyceraldehyde-3-phosphate:NADP+ oxidoreductase(phosphorylating), EC 1.2.1.13, 1.2.1.59
   Glyceraldehyde 3-phosphate + NADP+ + phosphate <=> 3-Phospho-D-glyceroyl phosphate + H+ + NADPH  (cytoplasm)
   Genes: 1331059.3.1318_15.peg or 1331059.3.2132_13.peg

19. Phosphoglycerate Mutase, EC 5.4.2.1, 5.4.2.11, 5.4.2.12
   D-Glycerate 2-phosphate <=> 3-Phospho-D-glycerate  (cytoplasm)
   Genes: 1331059.3.5043_34.peg

20. Fructose-Bisphosphatase, EC 3.1.3.11
   D-Fructose 1,6-bisphosphate + H2O => D-Fructose 6-phosphate + phosphate  (cytoplasm)
   Genes: 1331059.3.5065_8.peg

21. beta-D-Glucose 6-phosphate ketol-isomerase, EC 5.3.1.9
   beta-D-glucose 6-phosphate <=> D-Fructose 6-phosphate  (cytoplasm)
   Genes: L346_RS33190 or WP_003100194.1

22. Phosphofructokinase, EC 2.7.1.11
   ATP + D-Fructose 6-phosphate => ADP + D-Fructose 1,6-bisphosphate + H+  (cytoplasm)

23. Glucose-6-Phosphate Isomerase, EC 5.3.1.9
   D-Glucose 6-phosphate <=> D-Fructose 6-phosphate  (cytoplasm)
   Genes: 1331059.3.5470_27.peg

24. aldose 1-epimerase (glucose), reversible, EC 5.1.3.3
   beta D-glucose <=> D-glucose  (cytoplasm)
   Genes: L346_RS12240 or L346_RS29625

25. Hexokinase (D-Glucose:ATP), EC 2.7.1.1, 2.7.1.2
   ATP + D-glucose => ADP + D-Glucose 6-phosphate + H+  (cytoplasm)
   Genes: L346_RS12200 or WP_003114838.1

26. alpha-D-Glucose 6-phosphate ketol-isomerase, EC 5.3.1.9
   D-Glucose 6-phosphate <=> beta-D-glucose 6-phosphate  (cytoplasm)
   Genes: L346_RS33190 or WP_003100194.1

27. Phosphoglucomutase, EC 5.4.2.2, 5.4.2.5, 5.4.2.8
   D-Glucose 1-phosphate <=> D-Glucose 6-phosphate  (cytoplasm)
   Genes: L346_RS30150

28. ATPD-glucose 6-phosphotransferase, EC 2.7.1.1
   ATP + beta D-glucose => ADP + beta-D-glucose 6-phosphate + H+  (cytoplasm)
   Genes: L346_RS12200 or WP_003114838.1

29. Phosphofructokinase, EC 2.7.1.11
   ATP + D-Tagatose 6-phosphate => ADP + H+ + D-Tagatose 1,6-biphosphate  (cytoplasm)
   Genes: unknown gene and (WP_003161906.1 or L346_RS10380)

Genes: L346_RS24565, L346_RS33185, WP_003095161.1, WP_003110260.1, L346_RS24200, WP_003113628.1, L346_RS29600, WP_031633075.1, WP_003113749.1, L346_RS30835, L346_RS23270, L346_RS18745, WP_003145457.1, WP_003120138.1, L346_RS18145, L346_RS17355, WP_016263459.1, L346_RS27075, L346_RS30200, WP_003118247.1, WP_003112672.1, WP_009877171.1, WP_016263667.1, WP_003160203.1, L346_RS18775, WP_016263800.1, L346_RS27825, WP_016263072.1, WP_003098285.1, WP_016263495.1, L346_RS08085, WP_016263977.1, WP_003115507.1, L346_RS07250, L346_RS0106135, L346_RS30150, 1331059.3.676_3.peg, 1331059.3.4002_5.peg, 1331059.3.5065_8.peg, WP_003161906.1, L346_RS10380, L346_RS33190, WP_003100194.1, L346_RS12240, L346_RS29625, 1331059.3.1126_11.peg, 1331059.3.2132_13.peg, 1331059.3.1318_15.peg, L346_RS12200, WP_003114838.1, L346_RS16820, L346_RS32990, L346_RS31715, L346_RS07435, L346_RS17480, L346_RS32660, L346_RS21125, 1331059.3.5470_27.peg, 1331059.3.4005_30.peg, 1331059.3.5043_34.peg, WP_003098065.1, L346_RS20200, WP_003087815.1, 1331059.3.3064_36.peg, 1331059.3.5991_36.peg, 1331059.3.5453_45.peg

Subsystem: Glycolysis/gluconeogenesis